1697781.0 (lanl/friendlyNets): Galactose metabolism
Organism: Clostridia bacterium UC5.1-2E3
4 reactions and 9 genes.
The model file names no subsystems; reactions are grouped by the subsystem or pathway that their identifiers have in BiGG, VMH, KEGG or MetaCyc, so a group may be only a fragment of its pathway.

reaction | equation | compartment | EC | gene rule | PMID
ATP:D-tagatose-6-phosphate 1-phosphotransferase | D-Tagatose 6-phosphate + ATP → D-Tagatose 1,6-biphosphate + ADP + H+ | cytosol | 2.7.1.11, 2.7.1.144, 2.7.1.56 | MCX7923944.1 or MCX7923636.1 | -
UDPglucose 4-epimerase | UDP-glucose ⇌ UDP-galactose | cytosol | 5.1.3.2 | MCX7920939.1 or MCX7921447.1 or MCX7922551.1 or MCX7920750.1 or MCX7921087.1 | -
N-Acetyl-D-galactosamine 6-phosphate amidohydrolase | N-Acetyl-D-galactosamine 6-phosphate + H2O ⇌ D-Galactosamine 6-phosphate + Acetate | cytosol | 3.5.1.25 | MCX7922884.1 | -
Raffinose fructohydrolase | Melitose + H2O → Melibiose + D-Fructose | cytosol | 3.2.1.26 | MCX7922341.1 | -

Genes: MCX7923944.1, MCX7923636.1, MCX7920939.1, MCX7921447.1, MCX7922551.1, MCX7920750.1, MCX7921087.1, MCX7922884.1, MCX7922341.1